# Cardiolipin Biosynthesis CL(12:0/i-12:0/16:0/17:0) (SMP0267096, PW268890)

Organism: Mus musculus
Category: Metabolite Pathway / Metabolic
Propagated by homology from PW194400

## Description
Cardiolipin (CL) is an important component of the inner mitochondrial membrane where it constitutes about 20% of the total lipid composition. It is essential for the optimal function of numerous enzymes that are involved in mitochondrial energy metabolism (Wikipedia). Cardiolipin biosynthesis occurs mainly in the mitochondria, but there also exists an alternative synthesis route for CDP-diacylglycerol that takes place in the endoplasmic reticulum. This second route may supplement this pathway. All membrane-localized enzymes are coloured dark green in the image. First, dihydroxyacetone phosphate (or glycerone phosphate) from glycolysis is used by the cytosolic enzyme glycerol-3-phosphate dehydrogenase [NAD(+)] to synthesize sn-glycerol 3-phosphate. Second, the mitochondrial outer membrane enzyme glycerol-3-phosphate acyltransferase esterifies an acyl-group to the sn-1 position of sn-glycerol 3-phosphate to form 1-acyl-sn-glycerol 3-phosphate (lysophosphatidic acid or LPA). Third, the enzyme 1-acyl-sn-glycerol-3-phosphate acyltransferase converts LPA into phosphatidic acid (PA or 1,2-diacyl-sn-glycerol 3-phosphate) by esterifying an acyl-group to the sn-2 position of the glycerol backbone. PA is then transferred to the inner mitochondrial membrane to continue cardiolipin synthesis. Fourth, magnesium-dependent phosphatidate cytidylyltransferase catalyzes the conversion of PA into CDP-diacylglycerol. Fifth, CDP-diacylglycerol--glycerol-3-phosphate 3-phosphatidyltransferase synthesizes phosphatidylglycerophosphate (PGP). Sixth, phosphatidylglycerophosphatase and protein-tyrosine phosphatase dephosphorylates PGP to form phosphatidylglycerol (PG). Last, cardiolipin synthase catalyzes the synthesis of cardiolipin by transferring a phosphatidyl group from a second CDP-diacylglycerol to PG. It requires a divalent metal cation cofactor.

## Proteins
Glycerol-3-phosphate dehydrogenase [NAD(+)], cytoplasmic (Gpd1, P13707); Glycerol-3-phosphate dehydrogenase [NAD(+)], cytoplasmic (Gpd1, Q5DTS5); 1-Acyl-sn-glycerol-3-phosphate acyltransferase epsilon (Agpat5, Q9D1E8); 1-acyl-sn-glycerol-3-phosphate acyltransferase epsilon (Agpat5, Q8CGN6); Phosphatidate cytidylyltransferase 2 (Cds2, Q99L43); Phosphatidate cytidylyltransferase 2 (Cds2, Q6NSU1); CDP-diacylglycerol--glycerol-3-phosphate 3-phosphatidyltransferase, mitochondrial (Pgs1, Q8BHF7); CDP-diacylglycerol--glycerol-3-phosphate 3-phosphatidyltransferase, mitochondrial (Pgs1, Q8R4R7); Phosphatidylglycerophosphatase and protein-tyrosine phosphatase 1 (Ptpmt1, Q66GT5); Phosphatidylglycerophosphatase and protein-tyrosine phosphatase 1 (Ptpmt1, Q9D622); Glycerol-3-phosphate acyltransferase; Cardiolipin synthase

## Genes in the diagram
Gpam, Crls1

## Metabolites
Coenzyme A; Cytidine monophosphate; Cytidine triphosphate; Dihydroxyacetone phosphate; Glycerol 3-phosphate; Hydrogen Ion; Isododecanoyl-CoA; Lauroyl-CoA; LysoPA(12:0/0:0); NAD; NADH; PG(16:0/16:0); Phosphate; Pyrophosphate; Water

## Reactions among these elements
1. Dihydroxyacetone phosphate + NADH => Glycerol 3-phosphate + NAD; catalyst: Glycerol-3-phosphate dehydrogenase [NAD(+)], cytoplasmic (Gpd1)
2. Lauroyl-CoA + Glycerol 3-phosphate => Coenzyme A + LysoPA(12:0/0:0); catalyst: Glycerol-3-phosphate acyltransferase (Gpam), glycerol-3-phosphate acyltransferase

## References
PMID 3027100, PMID 3755721, PMID 3015943, PMID 1721057, PMID 16682971, PMID 16141072